Organism: Mus musculus
Category: Metabolic

## Summary
A triglyceride (TG, triacylglycerol, TAG, or triacylglyceride) is an ester derived from glycerol and three fatty acids. Triglycerides are the main constituents of body fat in humans and other animals, as well as vegetable fat. They are also present in the blood to enable the bidirectional transference of adipose fat and blood glucose from the liver, and are a major component of human skin oils (Wikipedia). De novo biosynthesis of triglycerides is also known as the phosphatidic acid pathway, and it is mainly associated with the liver and adipose tissue. All membrane-localized enzymes are coloured dark green in the image. First, dihydroxyacetone phosphate (or glycerone phosphate) from glycolysis is used by the cytosolic enzyme glycerol-3-phosphate dehydrogenase [NAD(+)] to synthesize sn-glycerol 3-phosphate. Second, the mitochondrial outer membrane enzyme glycerol-3-phosphate acyltransferase esterifies an acyl-group to the sn-1 position of sn-glycerol 3-phosphate to form 1-acyl-sn-glycerol 3-phosphate (lysophosphatidic acid or LPA). The next three steps are localized to the endoplasmic reticulum membrane. The enzyme 1-acyl-sn-glycerol-3-phosphate acyltransferase converts LPA into phosphatidic acid (1,2-diacyl-sn-glycerol 3-phosphate) by esterifying an acyl-group to the sn-2 position of the glycerol backbone. Next, magnesium-dependent phosphatidate phosphatase catalyzes the conversion of phosphatidic acid into diacylglycerol. Last, the enzyme diacylglycerol O-acyltransferase synthesizes triacylglycerol from diacylglycerol and a fatty acyl-CoA.

## Proteins
Diacylglycerol O-acyltransferase 1 (Dgat1, Q9Z2A7); Glycerol-3-phosphate acyltransferase 1, mitochondrial (Gpam, Q61586); Phosphatidate phosphatase LPIN1 (Lpin1, Q91ZP3); 1-acyl-sn-glycerol-3-phosphate acyltransferase beta (Agpat2, Q8K3K7); Glycerol-3-phosphate dehydrogenase [NAD(+)], cytoplasmic (Gpd1, P13707)

## Metabolites
Clupanodonoyl-CoA; Coenzyme A; DG(20:1(11Z)/22:5(7Z,10Z,13Z,16Z,19Z)/0:0); Dihydroxyacetone phosphate; Docosahexaenoyl-CoA; Glycerol 3-phosphate; Gondoyl-CoA; Hydrogen Ion; LPA(20:1(11Z)/0:0); NAD; NADH; PA(20:1(11Z)/22:5(7Z,10Z,13Z,16Z,19Z)); Phosphate; TG(20:1(11Z)/22:5(7Z,10Z,13Z,16Z,19Z)/22:6(4Z,7Z,10Z,13Z,16Z,19Z)); Water

## Reactions and transport
1. NADH + Dihydroxyacetone phosphate + Hydrogen Ion => NAD + Glycerol 3-phosphate; enzyme: Glycerol-3-phosphate dehydrogenase [NAD(+)], cytoplasmic (Gpd1)
2. Gondoyl-CoA + Glycerol 3-phosphate => Coenzyme A + LPA(20:1(11Z)/0:0); enzyme: Glycerol-3-phosphate acyltransferase 1, mitochondrial (Gpam)
3. Transport: LPA(20:1(11Z)/0:0) [Mitochondrial Outer Membrane] => LPA(20:1(11Z)/0:0) [Endoplasmic Reticulum Membrane]
4. Clupanodonoyl-CoA + LPA(20:1(11Z)/0:0) => Coenzyme A + PA(20:1(11Z)/22:5(7Z,10Z,13Z,16Z,19Z)); enzyme: 1-acyl-sn-glycerol-3-phosphate acyltransferase beta (Agpat2)
5. Water + PA(20:1(11Z)/22:5(7Z,10Z,13Z,16Z,19Z)) => DG(20:1(11Z)/22:5(7Z,10Z,13Z,16Z,19Z)/0:0) + Phosphate; enzyme: Phosphatidate phosphatase LPIN1 (Lpin1)
6. Docosahexaenoyl-CoA + DG(20:1(11Z)/22:5(7Z,10Z,13Z,16Z,19Z)/0:0) => Coenzyme A + TG(20:1(11Z)/22:5(7Z,10Z,13Z,16Z,19Z)/22:6(4Z,7Z,10Z,13Z,16Z,19Z)); enzyme: Diacylglycerol O-acyltransferase 1 (Dgat1)

## Linked pathways
Glycolysis via Dihydroxyacetone phosphate

Pathway: De Novo Triacylglycerol Biosynthesis TG(20:1(11Z)/22:5(7Z,10Z,13Z,16Z,19Z)/22:6(4Z,7Z,10Z,13Z,16Z,19Z)) (SMP0067715, PW068725)